A KEGG organism pathway
Organism: Bordetella pertussis Tohama I (Prokaryotes > Bacteria > Betaproteobacteria > Bordetella)
Derived from the reference map by orthology, which does not show that the pathway is active here.

[Reaction sequence 1 (genes listed for only part of it)]
1. Pyruvate => (R)-2-Methylmalate. Reaction R07399. No gene is listed for this step.
2. (R)-2-Methylmalate <=> 2-Methylmaleate. (R)-2-Methylmalate <=> 2-Methylmaleate + H2O (R03896, EC 4.2.1.35). Catalysed by 3-isopropylmalate/(R)-2-methylmalate dehydratase large subunit: leuC (BP1481); 3-isopropylmalate/(R)-2-methylmalate dehydratase small subunit: leuD (BP1356), leuD (BP1482).
3. 2-Methylmaleate <=> D-erythro-3-Methylmalate. 2-Methylmaleate + H2O <=> D-erythro-3-Methylmalate (R03898, EC 4.2.1.35). Catalysed by 3-isopropylmalate/(R)-2-methylmalate dehydratase large subunit: leuC; 3-isopropylmalate/(R)-2-methylmalate dehydratase small subunit: leuD.
4. D-erythro-3-Methylmalate <=> 2-Oxobutanoate. 2-Oxobutanoate + CO2 + NADH + H+ <=> D-erythro-3-Methylmalate + NAD+ (R00994, EC 1.1.1.85). Catalysed by 3-isopropylmalate dehydrogenase: leuB (BP1483).

[Further reactions]
  Pyruvate => (S)-2-Acetolactate. (S)-2-Acetolactate + CO2 <=> 2 Pyruvate (R00226, EC 2.2.1.6). Catalysed by acetolactate synthase I/II/III large subunit: BP0773, ilvB (BP0784), ilvI (BP0789), BP0860, BP3453, BP0467, BP1535, ilvG (BP1538), ilvG (BP1860); acetolactate synthase I/III small subunit: ilvH (BP0790).
  Itaconate <=> Itaconyl-CoA. ATP + Itaconate + CoA <=> ADP + Orthophosphate + Itaconyl-CoA (R02404, EC 6.2.1.5). Catalysed by succinyl-CoA synthetase alpha subunit: sucD (BP2540); succinyl-CoA synthetase beta subunit: sucC (BP2541).
  (3S)-Citramalyl-CoA <=> Itaconyl-CoA. (3S)-Citramalyl-CoA <=> Itaconyl-CoA + H2O (R02491, EC 4.2.1.56). Catalysed by itaconyl-CoA hydratase: BP0436.
  L-threo-3-Methylaspartate => Mesaconate. L-threo-3-Methylaspartate <=> Mesaconate + Ammonia (R03696, EC 4.3.1.2). Catalysed by methylaspartate ammonia-lyase: BP3177, BP0806.

This pathway is C5-Branched dibasic acid metabolism - Bordetella pertussis Tohama I.
KEGG pathway bpe00660
Class: Metabolism > Carbohydrate metabolism
